Faecalibacterium prausnitzii A2 165 (maitevs/proyecto_redes): Transport, extracellular (part 3 of 3)
Organism: Faecalibacterium prausnitzii
401 reactions and 54 genes.
The model file names no subsystems; reactions are grouped by the subsystem or pathway that their identifiers have in BiGG, VMH, KEGG or MetaCyc, so a group may be only a fragment of its pathway.

263. Glucuronate transport in via proton symport Indanyl Glucuronide M1 (INV_M1t2)
   H+ [extracellular] + Indanyl Glucuronide M1 [extracellular] → H+ [cytosol] + Indanyl Glucuronide M1 [cytosol]

264. Beta-glucuronidase reaction product export Indinavir (INVte)
   Indinavir [cytosol] → Indinavir [extracellular]

265. Glucuronate transport in via proton symport Isosorbide 5-Mononitrate 2-Beta-D-Glucuronide (ISOSORBIDE_5MN_GLCt2)
   H+ [extracellular] + Isosorbide 5-Mononitrate 2-Beta-D-glucuronide [extracellular] → H+ [cytosol] + Isosorbide 5-Mononitrate 2-Beta-D-glucuronide [cytosol]

266. Beta-glucuronidase reaction product export Isosorbide 5-Mononitrate (ISOSORBIDE_5MNte)
   Isosorbide 5-Mononitrate [cytosol] → Isosorbide 5-Mononitrate [extracellular]

267. Glucuronate transport in via proton symport Ketoprofen Glucuronide (KPROFEN_GLCt2)
   H+ [extracellular] + Ketoprofen Glucuronide [extracellular] → H+ [cytosol] + Ketoprofen Glucuronide [cytosol]

268. Beta-glucuronidase reaction product export Ketoprofen (2-(3-Benzoylphenyl)Propionic Acid) (KPROFENte)
   Ketoprofen (2-(3-Benzoylphenyl)Propionic Acid) [cytosol] → Ketoprofen (2-(3-Benzoylphenyl)Propionic Acid) [extracellular]

269. Beta-glucuronidase reaction product export Losartan-E3174/ losartan-M6 (LST4EXPte)
   Losartan-E3174/ losartan-M6 [cytosol] → Losartan-E3174/ losartan-M6 [extracellular]

270. Glucuronate transport in via proton symport Losartan-N1-glucuronide (LSTN1GLUCt2)
   H+ [extracellular] + Losartan-N1-glucuronide [extracellular] → H+ [cytosol] + Losartan-N1-glucuronide [cytosol]

271. Glucuronate transport in via proton symport Losartan-M4 (glucuronide derivative) (LSTNM4t2)
   H+ [extracellular] + Losartan-M4 (glucuronide derivative) [extracellular] → H+ [cytosol] + Losartan-M4 (glucuronide derivative) [cytosol]

272. Glucuronate transport in via proton symport Losartan-N2-glucuronide / Losartan-M7 (LSTNM7t2)
   H+ [extracellular] + Losartan-N2-glucuronide / Losartan-M7 [extracellular] → H+ [cytosol] + Losartan-N2-glucuronide / Losartan-M7 [cytosol]

273. Beta-glucuronidase reaction product export Losartan (LSTNte)
   Losartan [cytosol] → Losartan [extracellular]

274. Glucuronate transport in via proton symport Midazolam-glucuronide (MDZGLCt2)
   H+ [extracellular] + Midazolam-Glucuronide [extracellular] → H+ [cytosol] + Midazolam-Glucuronide [cytosol]

275. Glucuronate transport in via proton symport Midazolam Glucuronide (MDZ_GLCt2)
   H+ [extracellular] + Midazolam Glucuronide [extracellular] → H+ [cytosol] + Midazolam Glucuronide [cytosol]

276. Beta-glucuronidase reaction product export Midazolam (MDZte)
   Midazolam [cytosol] → Midazolam [extracellular]

277. Glucuronate transport in via proton symport Misonidazole Glucuronide (MISO_GLCt2)
   H+ [extracellular] + Misonidazole Glucuronide [extracellular] → H+ [cytosol] + Misonidazole Glucuronide [cytosol]

278. Beta-glucuronidase reaction product export Misonidazole (MISOte)
   Misonidazole [cytosol] → Misonidazole [extracellular]

279. Glucuronate transport in via proton symport Morphine 3-Glucuronide (MRPHN_3GLCt2)
   H+ [extracellular] + Morphine 3-Glucuronide [extracellular] → H+ [cytosol] + Morphine 3-Glucuronide [cytosol]

280. Glucuronate transport in via proton symport Morphine 6-Glucuronide (MRPHN_6GLCt2)
   H+ [extracellular] + Morphine 6-Glucuronide [extracellular] → H+ [cytosol] + Morphine 6-Glucuronide [cytosol]

281. Beta-glucuronidase reaction product export Morphine (MRPHNte)
   Morphine [cytosol] → Morphine [extracellular]

282. Glucuronate transport in via proton symport Metronidazole Beta-D-Glucuronide (MTZ_GLCt2)
   H+ [extracellular] + Metronidazole Beta-D-glucuronide [extracellular] → H+ [cytosol] + Metronidazole Beta-D-glucuronide [cytosol]

283. Beta-glucuronidase reaction product export Metronidazole (MTZte)
   Metronidazole [cytosol] → Metronidazole [extracellular]

284. Glucuronate transport in via proton symport Nisoldipine (M5) Glucuronide (NSLDP_M5_GLCt2)
   H+ [extracellular] + Nisoldipine (M5) Glucuronide [extracellular] → H+ [cytosol] + Nisoldipine (M5) Glucuronide [cytosol]

285. Beta-glucuronidase reaction product export Nisoldipine (M5) (NSLDP_M5te)
   Nisoldipine (M5) [cytosol] → Nisoldipine (M5) [extracellular]

286. Glucuronate transport in via proton symport Norverapamil Glucuronide (NVERP_GLCt2)
   H+ [extracellular] + Norverapamil Glucuronide [extracellular] → H+ [cytosol] + Norverapamil Glucuronide [cytosol]

287. Beta-glucuronidase reaction product export Norverapamil (NVERPte)
   Norverapamil [cytosol] → Norverapamil [extracellular]

288. Glucuronate transport in via proton symport N-Hydroxylated Phenacetin Glucuronide (N_OH_PHTN_GLCt2)
   N-Hydroxylated Phenacetin Glucuronide [extracellular] + H+ [extracellular] → N-Hydroxylated Phenacetin Glucuronide [cytosol] + H+ [cytosol]

289. Beta-glucuronidase reaction product export N-Hydroxylated Phenacetin (N_OH_PHTNte)
   N-Hydroxylated Phenacetin [cytosol] → N-Hydroxylated Phenacetin [extracellular]

290. Glucuronate transport in via proton symport O-Desmethylepigalantamine Glucuronide (ODSM_EGLTMN_GLCt2)
   H+ [extracellular] + O-Desmethylepigalantamine Glucuronide [extracellular] → H+ [cytosol] + O-Desmethylepigalantamine Glucuronide [cytosol]

291. Beta-glucuronidase reaction product export O-Desmethylepigalantamine (ODSM_EGLTMNte)
   O-Desmethylepigalantamine [cytosol] → O-Desmethylepigalantamine [extracellular]

292. Glucuronate transport in via proton symport O-Desmethylgalantamine Glucuronide (ODSM_GLTMN_GLCt2)
   H+ [extracellular] + O-Desmethylgalantamine Glucuronide [extracellular] → H+ [cytosol] + O-Desmethylgalantamine Glucuronide [cytosol]

293. Beta-glucuronidase reaction product export O-Desmethylgalantamine (ODSM_GLTMNte)
   O-Desmethylgalantamine [cytosol] → O-Desmethylgalantamine [extracellular]

294. Glucuronate transport in via proton symport Etravarine Monohydroxylated Glucuronide (M7) (OH_ETR_GLCt2)
   H+ [extracellular] + Etravarine Monohydroxylated Glucuronide (M7) [extracellular] → H+ [cytosol] + Etravarine Monohydroxylated Glucuronide (M7) [cytosol]

295. Beta-glucuronidase reaction product export Etravarine Monohydroxylated (M1  M2  M3) (OH_ETRte)
   Etravarine Monohydroxylated (M1, M2, M3) [cytosol] → Etravarine Monohydroxylated (M1, M2, M3) [extracellular]

296. Glucuronate transport in via proton symport Phenobarbital O-Glucuronide (OH_PBL_GLCt2)
   H+ [extracellular] + Phenobarbital O-Glucuronide [extracellular] → H+ [cytosol] + Phenobarbital O-Glucuronide [cytosol]

297. Beta-glucuronidase reaction product export P-Hydroxyphenobarbital (OH_PBLte)
   P-Hydroxyphenobarbital [cytosol] → P-Hydroxyphenobarbital [extracellular]

298. Glucuronate transport in via proton symport 3-(3-Hydroxyphenyl)Propionate Glucuronide (PHPPA_GLCt2)
   H+ [extracellular] + 3-(3-Hydroxyphenyl)Propionate Glucuronide [extracellular] → H+ [cytosol] + 3-(3-Hydroxyphenyl)Propionate Glucuronide [cytosol]

299. Beta-glucuronidase reaction product export 3-(3-hydroxyphenyl)propionate (PHPPAte)
   P-hydroxyphenylpropionic acid [cytosol] → P-hydroxyphenylpropionic acid [extracellular]

300. Glucuronate transport in via proton symport Phenacetin Glucuronide (PHTN_GLCt2)
   H+ [extracellular] + Phenacetin Glucuronide [extracellular] → H+ [cytosol] + Phenacetin Glucuronide [cytosol]

301. Glucuronate transport in via proton symport Probenecid Acyl Beta-D-Glucuronide (PROB_GLCt2)
   H+ [extracellular] + Probenecid Acyl Beta-D-glucuronide [extracellular] → H+ [cytosol] + Probenecid Acyl Beta-D-glucuronide [cytosol]

302. Beta-glucuronidase reaction product export Probenecid (PROBte)
   Probenecid [cytosol] → Probenecid [extracellular]

303. Glucuronate transport in via proton symport Prontosil Glucuronide (PRONT_GLCt2)
   H+ [extracellular] + Prontosil Glucuronide [extracellular] → H+ [cytosol] + Prontosil Glucuronide [cytosol]

304. Beta-glucuronidase reaction product export Prontosil (PRONTte)
   Prontosil [cytosol] → Prontosil [extracellular]

305. Glucuronate transport in via proton symport Propranolol Glucuronide (PROPL_GLCt2)
   H+ [extracellular] + Propranolol Glucuronide [extracellular] → H+ [cytosol] + Propranolol Glucuronide [cytosol]

306. Beta-glucuronidase reaction product export Propranolol (PROPLte)
   Propranolol [cytosol] → Propranolol [extracellular]

307. Glucuronate transport in via proton symport Paroxetine Mii Glucuronide (PRX_MII_GLCt2)
   H+ [extracellular] + Paroxetine Mii Glucuronide [extracellular] → H+ [cytosol] + Paroxetine Mii Glucuronide [cytosol]

308. Beta-glucuronidase reaction product export Paroxetine Mii (PRX_MIIte)
   Paroxetine Mii [cytosol] → Paroxetine Mii [extracellular]

309. Glucuronate transport in via proton symport Paroxetine Mi Glucuronide (PRX_MI_GLCt2)
   H+ [extracellular] + Paroxetine Mi Glucuronide [extracellular] → H+ [cytosol] + Paroxetine Mi Glucuronide [cytosol]

310. Beta-glucuronidase reaction product export Paroxetine Mi (PRX_MIte)
   Paroxetine Mi [cytosol] → Paroxetine Mi [extracellular]

311. Glucuronate transport in via proton symport pitavastatin-glucuronide (PTVSTGLUCt2)
   H+ [extracellular] + Pitavastatin-glucuronide [extracellular] → H+ [cytosol] + Pitavastatin-glucuronide [cytosol]

312. Beta-glucuronidase reaction product export pitavastatin (PTVSTte)
   Pitavastatin [cytosol] → Pitavastatin [extracellular]

313. Glucuronate transport in via proton symport pravastatin glucuronide (PVSGLUCt2)
   H+ [extracellular] + Pravastatin glucuronide [extracellular] → H+ [cytosol] + Pravastatin glucuronide [cytosol]

314. Beta-glucuronidase reaction product export pravastatin (PVSte)
   Pravastatin [cytosol] → Pravastatin [extracellular]

315. Glucuronate transport in via proton symport Lactam N-Glucuronide Of R406 (R406_GLCt2)
   H+ [extracellular] + Lactam-N-glucuronide Of R406 [extracellular] → H+ [cytosol] + Lactam-N-glucuronide Of R406 [cytosol]

316. Glucuronate transport in via proton symport Glucuronide R529 (R529_GLCt2)
   H+ [extracellular] + Glucuronide R529 [extracellular] → H+ [cytosol] + Glucuronide R529 [cytosol]

317. Beta-glucuronidase reaction product export R529 (R529te)
   R529 [cytosol] → R529 [extracellular]

318. Beta-glucuronidase reaction product export regorafenib (REGFNBte)
   Regorafenib [cytosol] → Regorafenib [extracellular]

319. Glucuronate transport in via proton symport Repaglinide Acyl-Beta-D-Glucuronide (REP_GLCt2)
   H+ [extracellular] + Repaglinide Acyl-Beta-D-glucuronide [extracellular] → H+ [cytosol] + Repaglinide Acyl-Beta-D-glucuronide [cytosol]

320. Beta-glucuronidase reaction product export Repaglinide (REPte)
   Repaglinide [cytosol] → Repaglinide [extracellular]

321. Glucuronate transport in via proton symport SKF 104557 Carbamyl Glucuronide (RPN_104557_CB_GLCt2)
   H+ [extracellular] + SKF 104557 Carbamyl Glucuronide [extracellular] → H+ [cytosol] + SKF 104557 Carbamyl Glucuronide [cytosol]

322. Beta-glucuronidase reaction product export SKF 104557  (N-Despropyl Ropinirole) (RPN_104557te)
   SKF 104557 (N-Despropyl Ropinirole) [cytosol] → SKF 104557 (N-Despropyl Ropinirole) [extracellular]

323. Glucuronate transport in via proton symport SKF 96990 Glucuronide (RPN_96990_GLCt2)
   H+ [extracellular] + SKF 96990 Glucuronide [extracellular] → H+ [cytosol] + SKF 96990 Glucuronide [cytosol]

324. Beta-glucuronidase reaction product export SKF 96990 (RPN_96990te)
   SKF 96990 [cytosol] → SKF 96990 [extracellular]

325. Glucuronate transport in via proton symport SKF 89124 Glucuronide (RPN_OH_GLCt2)
   H+ [extracellular] + SKF 89124 Glucuronide [extracellular] → H+ [cytosol] + SKF 89124 Glucuronide [cytosol]

326. Beta-glucuronidase reaction product export Hydroxy Ropinirole (RPN_OHte)
   Hydroxy Ropinirole [cytosol] → Hydroxy Ropinirole [extracellular]

327. Glucuronate transport in via proton symport rosuvastatin-glucuronide (RSVGLUCt2)
   H+ [extracellular] + Rosuvastatin-glucuronide [extracellular] → H+ [cytosol] + Rosuvastatin-glucuronide [cytosol]

328. Beta-glucuronidase reaction product export rosuvastatin (RSVte)
   Rosuvastatin [cytosol] → Rosuvastatin [extracellular]

329. Beta-glucuronidase reaction product export Sb-611855 (Intermediate Of M3) (SB_611855te)
   Sb-611855 (Intermediate Of M3) [cytosol] → Sb-611855 (Intermediate Of M3) [extracellular]

330. Beta-glucuronidase reaction product export Sb_Y (Intermediate Of M4) (SB_Yte)
   Sb-Y (Intermediate Of M4) [cytosol] → Sb-Y (Intermediate Of M4) [extracellular]

331. Glucuronate transport in via proton symport SCH 488128 (SCH_488128t2)
   H+ [extracellular] + SCH 488128 [extracellular] → H+ [cytosol] + SCH 488128 [cytosol]

332. Glucuronate transport in via proton symport SCH 57871 Glucuronide (SCH_57871_GLCt2)
   H+ [extracellular] + SCH 57871 Glucuronide [extracellular] → H+ [cytosol] + SCH 57871 Glucuronide [cytosol]

333. Beta-glucuronidase reaction product export SCH 57871 (SCH_57871te)
   SCH 57871 [cytosol] → SCH 57871 [extracellular]

334. Glucuronate transport in via proton symport Nw 1689 Acyl Glucuronide (SFND_1689_GLCt2)
   H+ [extracellular] + Nw 1689 Acyl Glucuronide [extracellular] → H+ [cytosol] + Nw 1689 Acyl Glucuronide [cytosol]

335. Beta-glucuronidase reaction product export Nw 1689 (N-Dealkylated Safinamide) (SFND_1689te)
   Nw 1689 (N-Dealkylated Safinamide) [cytosol] → Nw 1689 (N-Dealkylated Safinamide) [extracellular]

336. Glucuronate transport in via proton symport Sulfathiazole Glucuronide (SFTZ_GLCt2)
   H+ [extracellular] + Sulfathiazole Glucuronide [extracellular] → H+ [cytosol] + Sulfathiazole Glucuronide [cytosol]

337. Beta-glucuronidase reaction product export Sulfathiazole (SFTZte)
   Sulfathiazole [cytosol] → Sulfathiazole [extracellular]

338. Glucuronate transport in via proton symport simvastatin-acyl-glucuronide (SIMVGLUCt2)
   H+ [extracellular] + Simvastatin-acyl-glucuronide [extracellular] → H+ [cytosol] + Simvastatin-acyl-glucuronide [cytosol]

339. Glucuronate transport in via proton symport 2-Sulfamoylacetylphenol Glucuronide (SMAP_GLCt2)
   H+ [extracellular] + 2-Sulfamoylacetylphenol Glucuronide [extracellular] → H+ [cytosol] + 2-Sulfamoylacetylphenol Glucuronide [cytosol]

340. Beta-glucuronidase reaction product export 2-Sulfamoylacetylphenol (SMAPte)
   2-Sulfamoylacetylphenol [cytosol] → 2-Sulfamoylacetylphenol [extracellular]

341. Beta-glucuronidase reaction product export simvastatin dihydroxy acid form (SMVACIDte)
   Simvastatin dihydroxy acid form [cytosol] → Simvastatin dihydroxy acid form [extracellular]

342. Glucuronate transport in via proton symport SN38 glucuronide (SN38Gt2)
   H+ [extracellular] + SN38 glucuronide [extracellular] → H+ [cytosol] + SN38 glucuronide [cytosol]

343. Beta-glucuronidase reaction product export SN-38 (active metabolite of irinotecan) (SN38te)
   SN-38 [cytosol] → SN-38 [extracellular]

344. Glucuronate transport in via proton symport Sulfinpyrazone Glucuronide (SPZ_GLCt2)
   H+ [extracellular] + Sulfinpyrazone Glucuronide [extracellular] → H+ [cytosol] + Sulfinpyrazone Glucuronide [cytosol]

345. Glucuronate transport in via proton symport Sulfinpyrazone Sulfone Glucuronide (SPZ_SFN_GLCt2)
   H+ [extracellular] + Sulfinpyrazone Sulfone Glucuronide [extracellular] → H+ [cytosol] + Sulfinpyrazone Sulfone Glucuronide [cytosol]

346. Beta-glucuronidase reaction product export Sulfinpyrazone Sulfone (SPZ_SFNte)
   Sulfinpyrazone Sulfone [cytosol] → Sulfinpyrazone Sulfone [extracellular]

347. Beta-glucuronidase reaction product export Sulfinpyrazone (SPZte)
   Sulfinpyrazone [cytosol] → Sulfinpyrazone [extracellular]

348. Glucuronate transport in via proton symport Sitagliptin M3 (Ether Glucuronide Conjugate Of A Hydroxylated Derivative) (STG_M3t2)
   H+ [extracellular] + Sitagliptin M3 (Ether Glucuronide Conjugate Of A Hydroxylated Derivative) [extracellular] → H+ [cytosol] + Sitagliptin M3 (Ether Glucuronide Conjugate Of A Hydroxylated Derivative) [cytosol]

349. Glucuronate transport in via proton symport Sitagliptin M4 (N-Carbomyl Glucuronide Conjugate) (STG_M4t2)
   H+ [extracellular] + Sitagliptin M4 (N-Carbomyl Glucuronide Conjugate) [extracellular] → H+ [cytosol] + Sitagliptin M4 (N-Carbomyl Glucuronide Conjugate) [cytosol]

350. Beta-glucuronidase reaction product export Sitagliptin (STGte)
   Sitagliptin [cytosol] → Sitagliptin [extracellular]

351. Glucuronate transport in via proton symport S-4-Hydroxywarfarin Glucuronate (S_4OH_WARF_GLCt2)
   S-4-Hydroxywarfarin Glucuronate [extracellular] + H+ [extracellular] → S-4-Hydroxywarfarin Glucuronate [cytosol] + H+ [cytosol]

352. Beta-glucuronidase reaction product export S-4-Hydroxywarfarin (S_4OH_WARFte)
   S-4-Hydroxywarfarin [cytosol] → S-4-Hydroxywarfarin [extracellular]

353. Glucuronate transport in via proton symport S-6-Hydroxywarfarin Glucuronate (S_6OH_WARF_GLCt2)
   S-6-Hydroxywarfarin Glucuronate [extracellular] + H+ [extracellular] → S-6-Hydroxywarfarin Glucuronate [cytosol] + H+ [cytosol]

354. Beta-glucuronidase reaction product export S-6-Hydroxywarfarin (S_6OH_WARFte)
   S-6-Hydroxywarfarin [cytosol] → S-6-Hydroxywarfarin [extracellular]

355. Glucuronate transport in via proton symport N-(2-Methyl-3-Chlorophenyl)-Anthranilic Acid (TATt2)
   H+ [extracellular] + N-(2-Methyl-3-Chlorophenyl)-Anthranilic Acid [extracellular] → H+ [cytosol] + N-(2-Methyl-3-Chlorophenyl)-Anthranilic Acid [cytosol]

356. Glucuronate transport in via proton symport Troglitazone Glucuronide (TGZ_GLCt2)
   H+ [extracellular] + Troglitazone Glucuronide [extracellular] → H+ [cytosol] + Troglitazone Glucuronide [cytosol]

357. Beta-glucuronidase reaction product export Troglitazone (TGZte)
   Troglitazone [cytosol] → Troglitazone [extracellular]

358. Beta-glucuronidase reaction product export thiomethyl-sulphoxide-conjugate-acetaminophen (THSACMPte)
   Thiomethyl-sulphoxide-conjugate-acetaminophen [cytosol] → Thiomethyl-sulphoxide-conjugate-acetaminophen [extracellular]

359. Beta-glucuronidase reaction product export Tolfenamic Acid 1A (TLF_A_1Ate)
   Tolfenamic Acid 1A [cytosol] → Tolfenamic Acid 1A [extracellular]

360. Beta-glucuronidase reaction product export Tolfenamic Acid 1B (TLF_A_1Bte)
   Tolfenamic Acid 1B [cytosol] → Tolfenamic Acid 1B [extracellular]

361. Beta-glucuronidase reaction product export Tolfenamic Acid 1X (TLF_A_1Xte)
   Tolfenamic Acid 1X [cytosol] → Tolfenamic Acid 1X [extracellular]

362. Beta-glucuronidase reaction product export Tolfenamic Acid 2A (TLF_A_2Ate)
   Tolfenamic Acid 2A [cytosol] → Tolfenamic Acid 2A [extracellular]

363. Beta-glucuronidase reaction product export Tolfenamic Acid 2 (TLF_A_2te)
   Tolfenamic Acid 2 [cytosol] → Tolfenamic Acid 2 [extracellular]

364. Beta-glucuronidase reaction product export Tolfenamic Acid 3 (TLF_A_3te)
   Tolfenamic Acid 3 [cytosol] → Tolfenamic Acid 3 [extracellular]

365. Beta-glucuronidase reaction product export Tolfenamic Acid 4 (TLF_A_4te)
   Tolfenamic Acid 4 [cytosol] → Tolfenamic Acid 4 [extracellular]

366. Glucuronate transport in via proton symport N-(2-Hydroxymethyl-3-Chlorophenyl)-Anthranilic Acid (TLF_A_M1t2)
   H+ [extracellular] + Tolfenamic acid M1 [extracellular] → H+ [cytosol] + Tolfenamic acid M1 [cytosol]

367. Glucuronate transport in via proton symport N-(2-Hydroxymethyl-3-Chloro-4-Hydroxyphenyl)-Anthranilic Acid (TLF_A_M2t2)
   H+ [extracellular] + Tolfenamic acid M2 [extracellular] → H+ [cytosol] + Tolfenamic acid M2 [cytosol]

368. Glucuronate transport in via proton symport N-(2-Formyl-3-Chlorophenyl) Anthranilic Acid (TLF_A_M3t2)
   H+ [extracellular] + Tolfenamic acid M3 [extracellular] → H+ [cytosol] + Tolfenamic acid M3 [cytosol]

369. Glucuronate transport in via proton symport Tolfenamic Acid M4A (TLF_A_M4At2)
   H+ [extracellular] + Tolfenamic Acid M4A [extracellular] → H+ [cytosol] + Tolfenamic Acid M4A [cytosol]

370. Glucuronate transport in via proton symport N-(2-Methyl-3- Chloro-4-Hydroxyphenyl)-Anthranilic Acid (TLF_A_M4t2)
   H+ [extracellular] + Tolfenamic acid M4 [extracellular] → H+ [cytosol] + Tolfenamic acid M4 [cytosol]

371. Glucuronate transport in via proton symport Tolfenamic Acid M5A (TLF_A_M5At2)
   H+ [extracellular] + Tolfenamic Acid M5A [extracellular] → H+ [cytosol] + Tolfenamic Acid M5A [cytosol]

372. Glucuronate transport in via proton symport Tolfenamic Acid M5B (TLF_A_M5Bt2)
   H+ [extracellular] + Tolfenamic Acid M5B [extracellular] → H+ [cytosol] + Tolfenamic Acid M5B [cytosol]

373. Glucuronate transport in via proton symport N-(2-Carboxy-3-Chlorophenyl)-Anthranilic Acid (TLF_A_M6t2)
   H+ [extracellular] + Tolfenamic acid M6 [extracellular] → H+ [cytosol] + Tolfenamic acid M6 [cytosol]

374. Glucuronate transport in via proton symport N-(2-Methyl-3-Chloro-4-Metoxyphenyl)-Anthranilic Acid (TLF_A_M9t2)
   H+ [extracellular] + Tolfenamic acid M9 [extracellular] → H+ [cytosol] + Tolfenamic acid M9 [cytosol]

375. Beta-glucuronidase reaction product export Tolfenamic Acid (TLF_Ate)
   Tolfenamic Acid [cytosol] → Tolfenamic Acid [extracellular]

376. Glucuronate transport in via proton symport Telmisartan Glucuronide (TLMS_GLCt2)
   H+ [extracellular] + Telmisartan Glucuronide [extracellular] → H+ [cytosol] + Telmisartan Glucuronide [cytosol]

377. Beta-glucuronidase reaction product export Telmisartan (TLMSte)
   Telmisartan [cytosol] → Telmisartan [extracellular]

378. Beta-glucuronidase reaction product export thiomethyl-conjugate-acetaminophen (TMACMPte)
   Thiomethyl-conjugate-acetaminophen [cytosol] → Thiomethyl-conjugate-acetaminophen [extracellular]

379. Glucuronate transport in via proton symport Tolcapone N-Acetyl Amino Glucuronide (TOLCP_AC_GLCt2)
   H+ [extracellular] + Tolcapone-N-acetyl Amino Glucuronide [extracellular] → H+ [cytosol] + Tolcapone-N-acetyl Amino Glucuronide [cytosol]

380. Beta-glucuronidase reaction product export Tolcapone N-Acetyl Amino Metabolite (TOLCP_ACte)
   Tolcapone-N-acetyl Amino Metabolite [cytosol] → Tolcapone-N-acetyl Amino Metabolite [extracellular]

381. Glucuronate transport in via proton symport Tolcapone Amine Glucuronide (TOLCP_AM_GLCt2)
   H+ [extracellular] + Tolcapone Amine Glucuronide [extracellular] → H+ [cytosol] + Tolcapone Amine Glucuronide [cytosol]

382. Beta-glucuronidase reaction product export Tolcapone Amine Derivative (TOLCP_AMte)
   Tolcapone Amine Derivative [cytosol] → Tolcapone Amine Derivative [extracellular]

383. Glucuronate transport in via proton symport Tolcapone 3-Beta-D-Glucuronide (TOLCP_GLCt2)
   H+ [extracellular] + Tolcapone 3-Beta-D-glucuronide [extracellular] → H+ [cytosol] + Tolcapone 3-Beta-D-glucuronide [cytosol]

384. Beta-glucuronidase reaction product export Tolcapone?è (TOLCPte)
   Tolcapone [cytosol] → Tolcapone [extracellular]

385. Beta-glucuronidase reaction product export Tempol Hydroxylamine (TPNOHte)
   Tempol Hydroxylamine [cytosol] → Tempol Hydroxylamine [extracellular]

386. Glucuronate transport in via proton symport Tempol 1-O-Glucuronide And 4-O-Glucoside (TPNO_1GLC_4Gt2)
   H+ [extracellular] + Tempol 1-O-Glucuronide And 4-O-Glucoside [extracellular] → H+ [cytosol] + Tempol 1-O-Glucuronide And 4-O-Glucoside [cytosol]

387. Glucuronate transport in via proton symport Tempol 4-O-Glucuronide (TPNO_4GLCt2)
   H+ [extracellular] + Tempol 4-O-Glucuronide [extracellular] → H+ [cytosol] + Tempol 4-O-Glucuronide [cytosol]

388. Beta-glucuronidase reaction product export Tempol 4-O-Glucoside (TPNO_4Gte)
   Tempol 4-O-Glucoside [cytosol] → Tempol 4-O-Glucoside [extracellular]

389. Glucuronate transport in via proton symport thiomethyl-sulphoxide-acetaminophen-glucuronide (TSACMGLUCt2)
   H+ [extracellular] + Thiomethyl-sulphoxide-acetaminophen-glucuronide [extracellular] → H+ [cytosol] + Thiomethyl-sulphoxide-acetaminophen-glucuronide [cytosol]

390. L isoleucine transport in via proton symport (ILEt2)
   H+ [extracellular] + L-isoleucine [extracellular] → H+ [cytosol] + L-isoleucine [cytosol]
   Genes: g_1372_peg_1438 or g_1372_peg_1563

391. L valine transport in via proton symport (VALt2)
   H+ [extracellular] + L-valine [extracellular] → H+ [cytosol] + L-valine [cytosol]
   Genes: g_1372_peg_1563 or g_1372_peg_1438

392. Potassium transport via uniport reversible (facilitated diffusion) (Kt1r)
   Potassium [extracellular] ⇌ Potassium [cytosol]

393. Potassium proton antiporter irreversible (Kt3)
   H+ [extracellular] + Potassium [cytosol] → H+ [cytosol] + Potassium [extracellular]
   Genes: g_1372_peg_1867 or g_1372_peg_799 or g_1372_peg_2468 or g_1372_peg_2343 or g_1372_peg_1721 or g_1372_peg_1374 or g_1372_peg_1932

394. Chloramphenicol transport, reversible, hypothetical reaction (tCAP)
   Chloramphenicol [extracellular] ⇌ Chloramphenicol [cytosol]

395. Beta-glucuronidase reaction product export Chloramphenicol (CHLPHNCLte)
   Chloramphenicol [cytosol] → Chloramphenicol [extracellular]

396. Glucuronate transport in via proton symport Hesperetin 3-O-Glucuronide (Aglycone Of Hesperidin) (HST_3_GLCt2)
   H+ [extracellular] + Hesperetin 3-O-Glucuronide (Aglycone Of Hesperidin) [extracellular] → H+ [cytosol] + Hesperetin 3-O-Glucuronide (Aglycone Of Hesperidin) [cytosol]

397. Beta-glucuronidase reaction product export Hesperetin 3-O-Glucuronide (Aglycone Of Hesperidin) (HST_3_GLCte)
   Hesperetin 3-O-Glucuronide (Aglycone Of Hesperidin) [cytosol] → Hesperetin 3-O-Glucuronide (Aglycone Of Hesperidin) [extracellular]

398. Glucuronate transport in via proton symport Hesperetin 7-O-Glucuronide (Aglycone Of Hesperidin) (HST_7_GLCt2)
   H+ [extracellular] + Hesperetin 7-O-Glucuronide (Aglycone Of Hesperidin) [extracellular] → H+ [cytosol] + Hesperetin 7-O-Glucuronide (Aglycone Of Hesperidin) [cytosol]

399. Beta-glucuronidase reaction product export Hesperetin 7-O-Glucuronide (Aglycone Of Hesperidin) (HST_7_GLCte)
   Hesperetin 7-O-Glucuronide (Aglycone Of Hesperidin) [cytosol] → Hesperetin 7-O-Glucuronide (Aglycone Of Hesperidin) [extracellular]

400. Glucuronate transport in via proton symport N-(2-Methyl-3-Chloro-5-Hydroxyphenyl)-Anthranilic Acid (TLF_A_M5t2)
   H+ [extracellular] + Tolfenamic acid M5 [extracellular] → H+ [cytosol] + Tolfenamic acid M5 [cytosol]

401. Beta-glucuronidase reaction product export N-(2-Methyl-3-Chloro-5-Hydroxyphenyl)-Anthranilic Acid (TLF_A_M5te)
   Tolfenamic acid M5 [cytosol] → Tolfenamic acid M5 [extracellular]